Peptide metabolism in Helicobacter pylori HP250BFiV
Subsystem of AGORA2 Helicobacter pylori HP250BFiV, a genome-scale metabolic model of Helicobacter pylori HP250BFiV, version 2.01. It holds 18 reactions and 3 genes.
Reactions are grouped by the subsystem they have in other AGORA2 strains.

1. Hydrolysis of L-alanyl-L-aspartate (ALAASP1c), EC 3.4.11.23
   L-alanyl-L-aspartate + H2O ⇌ L-alanine + L-aspartate  (cytoplasm)
   Genes: HMPREF1446_RS09830 or WP_001018132.1 or HMPREF1446_RS08075

2. Hydrolysis of L-alanyl-L-glutamine (ALAGLN1c), EC 3.4.11.23
   L-alanyl-L-glutamine + H2O ⇌ L-alanine + L-glutamine  (cytoplasm)
   Genes: WP_001018132.1 or HMPREF1446_RS09830 or HMPREF1446_RS08075

3. Hydrolysis of L-alanyl-L-glutamate (ALAGLU1c), EC 3.4.11.23
   L-alanyl-L-glutamate + H2O ⇌ L-alanine + L-glutamate  (cytoplasm)
   Genes: WP_001018132.1 or HMPREF1446_RS09830 or HMPREF1446_RS08075

4. Hydrolysis of L-alanylglycine (ALAGLY1c), EC 3.4.11.23
   L-alanylglycine + H2O ⇌ L-alanine + Glycine  (cytoplasm)
   Genes: WP_001018132.1 or HMPREF1446_RS09830 or HMPREF1446_RS08075

5. Hydrolysis of L-alanyl-L-histidine (ALAHIS1c), EC 3.4.11.23
   L-alanyl-L-histidine + H2O ⇌ L-alanine + L-histidine  (cytoplasm)
   Genes: WP_001018132.1 or HMPREF1446_RS09830 or HMPREF1446_RS08075

6. Hydrolysis of L-alanyl-L-leucine (ALALEU1c), EC 3.4.11.23
   L-alanyl-L-leucine + H2O ⇌ L-alanine + L-leucine  (cytoplasm)
   Genes: WP_001018132.1 or HMPREF1446_RS09830 or HMPREF1446_RS08075

7. Hydrolysis of L-alanyl-L-threonine (ALATHR1c), EC 3.4.11.23
   L-alanyl-L-threonine + H2O ⇌ L-alanine + L-threonine  (cytoplasm)
   Genes: WP_001018132.1 or HMPREF1446_RS09830 or HMPREF1446_RS08075

8. Hydrolysis of L-methionyl-L-alanine (METALA1c), EC 3.4.11.23
   H2O + L-methionyl-L-alanine ⇌ L-alanine + L-methionine  (cytoplasm)
   Genes: HMPREF1446_RS09830 or WP_001018132.1 or HMPREF1446_RS08075

9. Hydrolysis of Glycyl-L-methionine (GLYMET1c), EC 3.4.11.23
   Glycyl-L-methionine + H2O ⇌ Glycine + L-methionine  (cytoplasm)
   Genes: WP_001018132.1 or HMPREF1446_RS09830 or HMPREF1446_RS08075

10. Hydrolysis of Glycyl-L-asparagine (GLYASN1c), EC 3.4.11.23
   Glycyl-L-asparagine + H2O ⇌ L-asparagine + Glycine  (cytoplasm)
   Genes: HMPREF1446_RS09830 or WP_001018132.1 or HMPREF1446_RS08075

11. Hydrolysis of Glycyl-L-aspartate (GLYASP1c), EC 3.4.11.23
   Glycyl-L-aspartate + H2O ⇌ L-aspartate + Glycine  (cytoplasm)
   Genes: HMPREF1446_RS09830 or WP_001018132.1 or HMPREF1446_RS08075

12. Hydrolysis of Glycyl-L-glutamine (GLYGLN1c), EC 3.4.11.23
   Glycyl-L-glutamine + H2O ⇌ L-glutamine + Glycine  (cytoplasm)
   Genes: WP_001018132.1 or HMPREF1446_RS09830 or HMPREF1446_RS08075

13. Hydrolysis of Glycyl-L-glutamate (GLYGLU1c), EC 3.4.11.23
   Glycyl-L-glutamate + H2O ⇌ L-glutamate + Glycine  (cytoplasm)
   Genes: HMPREF1446_RS09830 or WP_001018132.1 or HMPREF1446_RS08075

14. Hydrolysis of Glycylleucine (GLYLEUHYDROc), EC 3.4.11.2
   Glycylleucine + H2O ⇌ Glycine + L-leucine  (cytoplasm)
   Genes: HMPREF1446_RS09830 or WP_001018132.1 or HMPREF1446_RS08075

15. Hydrolysis of Glycylphenylalanine (GLYPHEHYc), EC 3.4.11.2
   Glycylphenylalanine + H2O ⇌ Glycine + L-phenylalanine  (cytoplasm)
   Genes: HMPREF1446_RS09830 or WP_001018132.1 or HMPREF1446_RS08075

16. Hydrolysis of Prolylglycine (GLYPROPRO1c), EC 3.4.13.18
   Glycylproline + H2O ⇌ Glycine + L-proline  (cytoplasm)
   Genes: WP_001018132.1 or HMPREF1446_RS09830 or HMPREF1446_RS08075

17. Hydrolysis of Glycyl-L-tyrosine (GLYTYR1c), EC 3.4.11.23
   Glycyl-L-tyrosine + H2O ⇌ Glycine + L-tyrosine  (cytoplasm)
   Genes: WP_001018132.1 or HMPREF1446_RS09830 or HMPREF1446_RS08075

18. Gly-Cys aminopeptidase (AMPTASEGC)
   Gly-Cys + H2O → L-cysteine + Glycine  (cytoplasm)
   Genes: WP_001018132.1 or HMPREF1446_RS09830 or HMPREF1446_RS08075